A KEGG organism pathway
Organism: Enterococcus faecalis ATCC 29212 (Prokaryotes > Bacteria > Bacilli > Enterococcus)
Genes are placed on KEGG's reference pathway by orthology. The organism may not use every step.

Reaction sequence 1
1. D-Glucose 1-phosphate => dTDP-glucose. dTTP + D-Glucose 1-phosphate <=> Diphosphate + dTDP-glucose (R02328, EC 2.7.7.24). Catalysed by glucose-1-phosphate thymidylyltransferase: rfbA (DR75_1025).
2. dTDP-glucose => dTDP-4-oxo-6-deoxy-D-glucose. dTDP-glucose <=> dTDP-4-oxo-6-deoxy-D-glucose + H2O (R06513, EC 4.2.1.46). Catalysed by dTDP-glucose 4,6-dehydratase: rfbB (DR75_1023).
3. dTDP-4-oxo-6-deoxy-D-glucose <=> dTDP-4-dehydro-beta-L-rhamnose (R06514, EC 5.1.3.13). Catalysed by dTDP-4-dehydrorhamnose 3,5-epimerase: rfbC (DR75_1024).
4. dTDP-4-dehydro-beta-L-rhamnose => dTDP-L-rhamnose. dTDP-L-rhamnose + NADP+ <=> dTDP-4-dehydro-beta-L-rhamnose + NADPH + H+ (R02777, EC 1.1.1.133). Catalysed by dTDP-4-dehydrorhamnose reductase: rfbD (DR75_1022).

Name of this pathway: Polyketide sugar unit biosynthesis - Enterococcus faecalis ATCC 29212
KEGG pathway efq00523
Class: Metabolism > Metabolism of terpenoids and polyketides

Modules complete in this genome
- dTDP-L-Rha biosynthesis, Glc-1P => dTDP-L-Rha (M00793)
